AGORA 1.03 Bifidobacterium thermacidophilum subsp. thermacidophilum DSM 15837: Urea cycle
Organism: Bifidobacterium thermacidophilum subsp. thermacidophilum DSM 15837
7 reactions and 5 genes.

reaction | equation | compartment | EC | gene rule | PMID
N-acetylglutamate synthase | Acetyl-CoA + L-glutamate(1-) -> N-acetyl-L-glutamate(2-) + CoA + H+ | cytosol | 2.3.1.1 | g.239981.CDS.412 | -
N-acetyl-g-glutamyl-phosphate reductase | 2-acetamido-5-oxopentanoate + NADP+ + phosphate <-> N-acetyl-L-gamma-glutamyl phosphate(3-) + H+ + NADPH | cytosol | 1.2.1.38 | g.239981.CDS.799 | -
L-Glutamate 5-Semialdehyde Dehydratase (Spontaneous) | L-Glutamate 5-semialdehyde -> 1-Pyrroline-5-carboxylate + H2O + H+ | cytosol | - | unknown gene | -
L Citrulline N5 carbamoyldihydrolase | L-citrulline + H2O + 2 H+ <-> CO2 + Ammonium + Ornithine | cytosol | - | g.239981.CDS.1007 | -
ornithine carbamoyltransferase | Carbamoyl phosphate + Ornithine <-> L-citrulline + H+ + phosphate | cytosol | 2.1.3.3 | g.239981.CDS.134 | -
Ornithine Decarboxylase | H+ + Ornithine -> CO2 + Putrescine | cytosol | 4.1.1.17 | g.239981.CDS.790 | -
Spermidine Synthase | S-Adenosylmethioninamine + Putrescine -> 5-Methylthioadenosine + H+ + Spermidine | cytosol | 2.5.1.16 | - | -